Organism: Saccharomyces cerevisiae S288C
Source: YMDB

Proteins
Probable 1-acyl-sn-glycerol-3-phosphate acyltransferase (SLC1, YDL052C, P33333); Glycerol-3-phosphate O-acyltransferase 1 (GPT1, YBL011W, P32784); Glycerol-3-phosphate O-acyltransferase 2 (GPT2, YKR067W, P36148); Lysophospholipid acyltransferase (ALE1, YOR175C, Q08548); CDP-diacylglycerol--glycerol-3-phosphate 3-phosphatidyltransferase (PGS1, YCL004W, P25578); Phosphatidate cytidylyltransferase (CDS1, YBR029C, P38221); Cardiolipin synthase (CRD1, YDL142C, Q07560); Lipase 5 (TGL5, YOR081C, Q12043); Lipase 4 (TGL4, YKR089C, P36165); Phosphatidylglycerophosphatase GEP4, mitochondrial (GEP4, YHR100C, P38812); Taz1p (N1NWI7); Cld1p (N1P9W4); Mitochondrial distribution and morphology protein 35 (MDM35, YKL053C-A, O60200); Mitochondrial distribution and morphology protein 10 (MDM10, YAL010C, P18409); Maintenance of mitochondrial morphology protein 1 (MMM1, YLL006W, P41800); Mitochondrial distribution and morphology protein 34 (MDM34, YGL219C, P53083); Phosphatidate cytidylyltransferase, mitochondrial (TAM41, YGR046W, P53230); Protein UPS1, mitochondrial (UPS1, YLR193C, Q05776); Lysophosphatidic acid:oleoyl-CoA acyltransferase 1 (LOA1, YPR139C, Q06508); Mitochondrial distribution and morphology protein 12 (MDM12, YOL009C, Q92328)

Metabolites
Coenzyme A; Glycerol 3-phosphate; Pyrophosphate; LPA(16:0/0:0); Cytidine triphosphate; Palmityl-CoA; Dihydroxyacetone phosphate; Cytidine monophosphate; NADPH; NADP; hexadec-2-enoyl-CoA; palmitoyl-CoA; hydron; water; phosphate; PA(16:0/16:1(9Z)); CL(15:0/15:1(9Z)/15:1(9Z)/27:1(9Z)); 1-MLCL(0:0/15:0/15:1(9Z)/15:1(9Z)); 2-MLCL(15:0/15:1(9Z)/15:1(9Z)/0:0); CDP-DG(15:0/15:1(9Z)); CDP-DG(15:1(9Z)/27:1(9Z)); PA(15:0/15:1(9Z)); PGP(15:0/15:1(9Z)); PG(15:0/15:1(9Z)); Glycerone phosphate

Reactions of these enzymes among the pathway's metabolites
1. PA(15:0/15:1(9Z)) + Hydrogen Ion + Cytidine triphosphate => Pyrophosphate + CDP-DG(15:0/15:1(9Z)); enzyme: Phosphatidate cytidylyltransferase (CDS1), Phosphatidate cytidylyltransferase, mitochondrial (TAM41)
2. CDP-DG(15:0/15:1(9Z)) + Glycerol 3-phosphate => PGP(15:0/15:1(9Z)) + Hydrogen Ion + Cytidine monophosphate; enzyme: CDP-diacylglycerol--glycerol-3-phosphate 3-phosphatidyltransferase (PGS1)
3. PGP(15:0/15:1(9Z)) + Water => Phosphate + PG(15:0/15:1(9Z)); enzyme: Phosphatidylglycerophosphatase GEP4, mitochondrial (GEP4)
4. PG(15:0/15:1(9Z)) + CDP-DG(15:1(9Z)/27:1(9Z)) => Cytidine monophosphate + Hydrogen Ion + CL(15:0/15:1(9Z)/15:1(9Z)/27:1(9Z)); enzyme: Cardiolipin synthase (CRD1)
5. CL(15:0/15:1(9Z)/15:1(9Z)/27:1(9Z)) => 1-MLCL(0:0/15:0/15:1(9Z)/15:1(9Z)); enzyme: Cld1p (N1P9W4)
6. 2-MLCL(15:0/15:1(9Z)/15:1(9Z)/0:0) => CL(15:0/15:1(9Z)/15:1(9Z)/27:1(9Z)); enzyme: Taz1p (N1NWI7)

Pathway: Cardiolipin Biosynthesis CL(15:0/15:1(9Z)/15:1(9Z)/27:1(9Z)) (PW011634)